A KEGG organism pathway
Organism: Streptomyces sp. ICC1 (Prokaryotes > Bacteria > Actinomycetota > Streptomyces)
Genes are placed on KEGG's reference pathway by orthology. The organism may not use every step.
Only part of this genome's gene assignments is listed here.

Reactions:
* 3,4-Dihydroxy-9,10-secoandrosta-1,3,5(10)-triene-9,17-dione => 3-Hydroxy-5,9,17-trioxo-4,5:9,10-disecoandrosta-1(10),2-dien-4-oate. 3,4-Dihydroxy-9,10-secoandrosta-1,3,5(10)-triene-9,17-dione + Oxygen <=> 3-Hydroxy-5,9,17-trioxo-4,5:9,10-disecoandrosta-1(10),2-dien-4-oate (R04597, EC 1.13.11.25). Catalysed by 3,4-dihydroxy-9,10-secoandrosta-1,3,5(10)-triene-9,17-dione 4,5-dioxygenase: DRB96_33815.
* 1-Hydroxymethylnaphthalene => 1-Naphthaldehyde. 1-Hydroxymethylnaphthalene + NAD+ <=> 1-Naphthaldehyde + NADH + H+ (R06917, EC 1.1.1.1). Catalysed by S-(hydroxymethyl)glutathione dehydrogenase / alcohol dehydrogenase: DRB96_30880.
* (2-Naphthyl)methanol => 2-Naphthaldehyde. (2-Naphthyl)methanol + NAD+ <=> 2-Naphthaldehyde + NADH + H+ (R06927, EC 1.1.1.1). Catalysed by S-(hydroxymethyl)glutathione dehydrogenase / alcohol dehydrogenase: DRB96_30880.

This pathway is Degradation of aromatic compounds - Streptomyces sp. ICC1.
KEGG pathway stii01220
Class: Pathway map

Microorganisms are known to be capable of degrading diverse chemical substances including man-made chemicals in the environment that are mostly aromatic compounds. This diagram illustrates combination patterns of reaction modules for biodegradation of aromatic compounds, consisting of three main types of ring dihydroxylation modules, followed by meta- or ortho-cleavage modules, together with an optional preprocessing module for converting methyl group to carboxyl group on the aromatic ring.
